One subsystem of Model Exported from COBRA Toolbox (yms-xjtu/gsmmv1), a genome-scale metabolic model of an organism or community that the file does not name: 6 reactions and 9 genes.

reaction | equation | compartment | EC | gene rule | PMID
L-Phenylalanine:2-oxoglutarate aminotransferase | 2-Oxoglutarate + L-Phenylalanine ⇌ L-Glutamate + Phenylpyruvate | cytosol | 2.6.1.9, 2.6.1.1 | TX73_RS23035 or TX73_RS22440 | -
Phenylpyruvate:oxygen oxidoreductase (hydroxylating,decarboxylating) | O2 + Phenylpyruvate → CO2 + 2-Hydroxyphenylacetate | cytosol | 1.13.11.27 | TX73_RS00025 | -
2-phenylacetamide amidohydrolase | H2O + H+ + 2-Phenylacetamide ⇌ NH3 + PACT | cytosol | 3.5.1.4 | TX73_RS08750 or TX73_RS17805 or TX73_RS20510 | -
Phenylacetate:CoA ligase | ATP + CoA + PACT → PPi + AMP + 2 H+ + Phenylacetyl-CoA | cytosol | 6.2.1.30 | TX73_RS08865 | -
(3S)-3-hydroxyacyl-CoA hydro-lyase | H2O + 5-Carboxy-2-pentenoyl-CoA → H+ + (3S)-3-Hydroxyadipyl-CoA | cytosol | 4.2.1.17 | TX73_RS09315 | -
(S)-3-hydroxyacyl-CoA:NAD+ oxidoreductase | NAD + (3S)-3-Hydroxyadipyl-CoA → NADH + H+ + 3-Oxoadipyl-CoA | cytosol | 1.1.1.157 | TX73_RS24670 | -

Subsystem: Phenylalanine metabolism